AGORA2 Streptococcus pneumoniae GA40028: genome-scale metabolic model of Streptococcus pneumoniae GA40028 (version 2.01)
AGORA2 reconstructs the metabolism of human-associated microbes: drafts from KBase/ModelSEED refined with the DEMETER pipeline (Heinken et al. 2023, PMID 36658342).

The model has 1075 reactions, 926 metabolites and 632 genes. Metabolites by compartment: cytosol 791, extracellular space 135.

Subsystems (reactions, genes):
- Exchange/demand reaction: 148, 109
- Transport, extracellular: 135, 122
- Glycerophospholipid metabolism: 123, 15
- Fatty acid synthesis: 92, 3
- Nucleotide interconversion: 53, 23
- Cell wall biosynthesis: 52, 20
- Glycolysis/gluconeogenesis: 30, 31
- Valine, leucine, and isoleucine metabolism: 22, 14
- Folate metabolism: 22, 17
- Pyrimidine synthesis: 22, 15
- Ubiquinone and other terpenoid-quinone biosynthesis: 21, 1
- Methionine and cysteine metabolism: 20, 22
- Peptide metabolism: 18, 2
- Starch and sucrose metabolism: 18, 5
- Pentose phosphate pathway: 18, 19
- Pyruvate metabolism: 15, 18
- Arginine and proline metabolism: 14, 10
- Aminosugar metabolism: 13, 15
- Glycine, serine, alanine, and threonine metabolism: 12, 9
- Vitamin B12 metabolism: 11, 1
- Purine synthesis: 11, 10
- Phenylalanine metabolism: 11, 12
- NAD metabolism: 11, 9
- Galactose metabolism: 10, 13
- CoA synthesis: 9, 8
- Alanine and aspartate metabolism: 9, 11
- Terpenoid backbone biosynthesis: 9, 1
- Thiamine metabolism: 9, 11
- Lysine metabolism: 8, 8
- Tryptophan metabolism: 8, 11
- Plant polysaccharide degradation: 8, 2
- Purine catabolism: 7, 6
- Heme synthesis: 7, 2
- Pentose and glucuronate interconversions: 6, 5
- Glutamate metabolism: 6, 5
- Pyrimidine catabolism: 6, 6
- Fructose and mannose metabolism: 6, 7
- Glutathione metabolism: 5, 3
- Squalene and cholesterol synthesis: 5, 5
- Vitamin B6 metabolism: 4, 5
- Nucleotide salvage pathway: 4, 4
- Reactions with no subsystem: 4, 5
- Vitamin B2 metabolism: 4, 4
- Urea cycle: 4, 2
- Tetrahydrobiopterin metabolism: 3, 2
- Cholesterol metabolism: 3, 2
- Hyaluronan metabolism: 3, 0
- Inositol phosphate metabolism: 3, 1
- Propanoate metabolism: 3, 4
- Tyrosine metabolism: 3, 4
- Butanoate metabolism: 2, 5
- Fatty acid oxidation: 2, 3
- Drug metabolism: 2, 2
- Nucleotide sugar metabolism: 2, 2
- Lipopolysaccharide biosynthesis: 2, 2
- tRNA Charging: 2, 1
- ROS detoxification: 2, 2
- Benzoate degradation: 1, 1
- Ascorbate and aldarate metabolism: 1, 1
- Biotin metabolism: 1, 3
- Citric acid cycle: 1, 0
- Miscellaneous: 1, 1
- Biosynthesis of siderophore group nonribosomal peptides: 1, 1
- Glyoxylate and dicarboxylate metabolism: 1, 1
- Oxidative phosphorylation: 1, 1
- Lipoate metabolism: 1, 1
- Others: 1, 2
- Sulfur metabolism: 1, 2
- Methane metabolism: 1, 0
- Unassigned: 1, 2